One subsystem of KBase model GCF_000284375.1, a genome-scale metabolic model of Bradyrhizobium japonicum USDA 6: 11 reactions and 9 genes.
The model file names no subsystems; reactions are grouped by the subsystem or pathway that their identifiers have in BiGG, VMH, KEGG or MetaCyc, so a group may be only a fragment of its pathway.

reaction | equation | compartment | EC | gene rule | PMID
Maltose alpha-D-glucosylmutase | Maltose <=> TRHL | cytosol | 5.4.99.16 | BJ6T_RS12785 and BJ6T_RS04455 | -
ATP:alpha-D-glucose-1-phosphate adenylyltransferase | ATP + Glucose-1-phosphate <=> PPi + ADPglucose | cytosol | 2.7.7.27 | BJ6T_RS14415 | -
cellobiose glucohydrolase | H2O + CELB => 2 beta-D-Glucose | cytosol | 3.2.1.21 | BJ6T_RS16895 | -
Trehalose-6-phosphate phosphohydrolase | H2O + Trehalose 6-phosphate => Phosphate + TRHL | cytosol | 3.1.3.12 | BJ6T_RS01365 | -
beta-D-Glucose 1-phosphate 1,6-phosphomutase | beta-D-Glucose 1-phosphate <=> beta-D-Glucose 6-phosphate | cytosol | 5.4.2.6 | BJ6T_RS35655 | -
alpha,alpha-Trehalose-6-phosphate phosphoglucohydrolase | H2O + Trehalose 6-phosphate <=> D-Glucose + D-glucose-6-phosphate | cytosol | 3.2.1.122, 3.2.1.93 | BJ6T_RS04450 | -
Amylomaltase (maltotetraose) | Maltose + Maltotetraose <=> D-Glucose + Maltopentaose | cytosol | 2.4.1.25, 2.4.1.8, 3.2.1.20 | BJ6T_RS12795 | -
Amylomaltase (maltopentaose) | Maltose + Maltopentaose <=> D-Glucose + Maltohexaose | cytosol | 2.4.1.25, 2.4.1.8, 3.2.1.20 | BJ6T_RS12795 | -
Amylomaltase (maltotriose) | Maltose + Amylotriose <=> D-Glucose + Maltotetraose | cytosol | 2.4.1.25, 2.4.1.8, 3.2.1.20 | BJ6T_RS12795 | -
CTP:alpha-D-glucose-1-phosphate cytidylyltransferase | CTP + Glucose-1-phosphate <=> PPi + CDP-glucose | cytosol | 2.7.7.33 | BJ6T_RS17725 | -
cellobiose glucohydrolase | H2O + CELB => 2 D-Glucose | cytosol | 3.2.1.21, 3.2.1.74 | BJ6T_RS16895 | -

Subsystem: Starch and sucrose metabolism